Path2Models BMID000000142665: Taurine and hypotaurine metabolism
Organism: Escherichia coli (strain 'clone D i14')
8 reactions and 11 genes.
The model assigns no subsystems; reactions are grouped by the KEGG pathway of their KEGG reaction, so a group may be only a fragment of its pathway. Arrows are two-way because the pipeline did not curate directions.

reaction | equation | compartment | EC | gene rule | PMID
MNXR4502_i: acetyl-CoA:phosphate acetyltransferase | CoA + acetyl phosphate(2-) <=> acetyl-CoA(4-) + phosphate | intracellular | 2.3.1.8 | i14_2638 or i14_2780 | -
MNXR3211_i: 3-Sulfo-L-alanine carboxy-lyase (taurine-forming) | H(+) + L-cysteate(1-) <=> CO(2) + taurine | intracellular | 4.1.1.-, 4.1.1.15, 4.1.1.29 | i14_1744 or i14_3997 | -
MNXR4987_i: Taurine, 2-oxoglutarate:O2 oxidoreductase (sulfite-forming) | CO(2) + ammonioacetaldehyde + succinate(2-) + HSO(3)(-) <=> 2-oxoglutarate + taurine + dioxygen | intracellular | 1.14.11.17 | i14_0458 | -
MNXR32818_i: L-glutamate:NAD+ oxidoreductase (deaminating) | H2O + NAD(+) + L-glutamate <=> H(+) + NADH(2-) + NH4(+) + 2-oxoglutarate | intracellular | 1.4.1.2, 1.4.1.3, 1.4.1.4 | i14_1981 or i14_3657 or i14_3658 | -
MNXR621_i: L-Alanine:NAD+ oxidoreductase (deaminating) | H2O + L-alanine zwitterion + NAD(+) <=> H(+) + NADH(2-) + NH4(+) + pyruvate | intracellular | 1.4.1.1 | i14_2630 | -
MNXR59275_i: (5-L-glutamyl)-peptide:taurine 5-glutamyltransferase | taurine + (5-L-Glutamyl)-peptide <=> a peptide + 5-Glutamyl-taurine | intracellular | 2.3.2.2 | i14_3906 | -
MNXR215_i: 3-Sulfino-L-alanine carboxy-lyase | H(+) + 3-sulfino-L-alanine <=> CO(2) + hypotaurine zwitterion | intracellular | 4.1.1.15, 4.1.1.29 | i14_1744 or i14_3997 | -
MNXR390_i: ATP:acetate phosphotransferase | acetyl phosphate(2-) + ADP <=> acetate + ATP | intracellular | 2.7.2.1, 2.7.2.15 | i14_2637 | -

Genes: i14_0458, i14_2638, i14_2780, i14_1744, i14_3997, i14_3906, i14_2637, i14_1981, i14_3657, i14_3658, i14_2630